Cell wall biosynthesis in Campylobacter jejuni subsp jejuni 2008 1025
Subsystem of AGORA2 Campylobacter jejuni subsp jejuni 2008 1025, a genome-scale metabolic model of Campylobacter jejuni subsp jejuni 2008 1025, version 2.01. It holds 25 reactions and 31 genes.

1. R07384
   CMP + 2 proton + Plasmenylethanolamine <-> 1-Alkenyl-2-acylglycerol + CDP-ethanolamine(1-)  (cytosol)
   Genes: CJE145_RS08155 or WP_002858494.1

2. Ethanolamine ammonia-lyase, EC 4.3.1.7
   Ethanolamine -> Acetaldehyde + Ammonium  (cytosol)
   Genes: WP_002857713.1 or WP_002857989.1 or WP_002852998.1 or CJE145_RS03155 or CJE145_RS06270

3. glucosamine-1-phosphate N-acetyltransferase, EC 2.3.1.157
   Acetyl-CoA + D-Glucosamine 1-phosphate -> N-Acetyl-D-glucosamine 1-phosphate + Coenzyme A + proton  (cytosol)
   Genes: 889250.3.1563_5_4.peg

4. glutamine synthetase (uaaAgld), EC 6.3.1.2
   ATP + Ammonium + Undecaprenyl-diphospho-N-acetylmuramoyl-(N-acetylglucosamine)-L-alanyl-D-glutamyl-L-lysyl-D-alanyl-D-alanine -> ADP + proton + hydrogenphosphate + Undecaprenyl-diphospho-N-acetylmuramoyl-(N-acetylglucosamine)-L-alanyl-D-glutaminyl-L-lysyl-D-alanyl-D-alanine  (cytosol)
   Genes: CJE145_RS05390

5. Hexadecanoyl(palmitoyl)-glycerol-3-phosphate O-acyltransferase
   Glycerol 3-phosphate + fa6coa,Iso-C16:0 CoA Isohexadecanoyl-CoA <-> 1-hexadecanoyl-sn-glycerol 3-phosphate + Coenzyme A  (cytosol)
   Genes: WP_002854681.1 or (CJE145_RS07985 and CJE145_RS07845)

6. phosphoglucosamine mutase, EC 5.4.2.10
   D-Glucosamine 1-phosphate <-> D-Glucosamine 6-phosphate  (cytosol)
   Genes: 889250.3.1502_3.peg or 889250.3.155_3.peg

7. Stearoyl-glycerol-3-phosphate O-acyltransferase
   Glycerol 3-phosphate + Stearoyl-CoA (n-C18:0CoA) -> 1-octadecanoyl-sn-glycerol 3-phosphate + Coenzyme A  (cytosol)
   Genes: WP_002854681.1 or (CJE145_RS07985 and CJE145_RS07845)

8. Tetradecanoyl-CoA(myristoyl)-glycerol-3-phosphate O-acyltransferase
   Glycerol 3-phosphate + Tetradecanoyl-CoA (n-C14:0CoA) <-> 1-tetradecanoyl-sn-glycerol 3-phosphate + Coenzyme A  (cytosol)
   Genes: WP_002854681.1 or (CJE145_RS07985 and CJE145_RS07845)

9. DTDP-4-Dehydrorhamnose 3, 5-Epimerase, EC 5.1.3.13
   dTDP-4-dehydro-6-deoxy-alpha-D-glucose(2-) -> dTDP-4-dehydro-6-deoxy-L-mannose(2-)  (cytosol)
   Genes: CJE145_RS06170 or WP_002889981.1

10. UDP-N-acetylenolpyruvoylglucosamine reductase, EC 1.1.1.158
   proton + Nicotinamide adenine dinucleotide phosphate - reduced + UDP-N-acetyl-3-O-(1-carboxyvinyl)-D-glucosamine -> Nicotinamide adenine dinucleotide phosphate + UDP-N-acetylmuramate  (cytosol)
   Genes: CJE145_RS04700 or WP_002873249.1

11. UDP-N-acetylmuramoyl-L-alanine synthetase, EC 6.3.2.8
   L-alanine + ATP + UDP-N-acetylmuramate -> ADP + proton + hydrogenphosphate + UDP-N-acetylmuramoyl-L-alanine  (cytosol)
   Genes: CJE145_RS05835

12. UDP-N-acetylmuramoyl-L-alanyl-D-glutamate synthetase, EC 6.3.2.9
   ATP + D-Glutamate + UDP-N-acetylmuramoyl-L-alanine -> ADP + proton + hydrogenphosphate + UDP-N-acetylmuramoyl-L-alanyl-D-glutamate  (cytosol)
   Genes: WP_002858617.1 or CJE145_RS08150

13. UDP-N-acetylmuramoyl-L-alanyl-D-glutamate:L-lysine ligase
   ATP + L-lysine + UDP-N-acetylmuramoyl-L-alanyl-D-glutamate <-> ADP + proton + hydrogenphosphate + UDP-N-acetylmuramoyl-L-alanyl-alpha-D-glutamyl-L-lysine  (cytosol)
   Genes: CJE145_RS06975 or WP_002875342.1

14. UDP-N-acetylmuramoyl-L-alanyl-D-glutamyl-meso-2,6-diaminopimelate synthetase, EC 6.3.2.13
   meso-2,6-Diaminoheptanedioate + ATP + UDP-N-acetylmuramoyl-L-alanyl-D-glutamate -> ADP + proton + hydrogenphosphate + UDP-N-acetylmuramoyl-L-alanyl-D-gamma-glutamyl-meso-2,6-diaminopimelate  (cytosol)
   Genes: CJE145_RS04890

15. UDP-N-acetylmuramoyl-L-alanyl-D-glutamyl-meso-2,6-diaminopimeloyl-D-alanyl-D-alanine synthetase, EC 6.3.2.15
   D-Alanyl-D-alanine + ATP + UDP-N-acetylmuramoyl-L-alanyl-D-gamma-glutamyl-meso-2,6-diaminopimelate -> ADP + proton + hydrogenphosphate + UDP-N-acetylmuramoyl-L-alanyl-D-glutamyl-meso-2,6-diaminopimeloyl-D-alanyl-D-alanine  (cytosol)

16. phospho-N-acetylmuramoyl-pentapeptide-transferase (meso-2,6-diaminopimelate), EC 2.7.8.13
   Undecaprenyl phosphate + UDP-N-acetylmuramoyl-L-alanyl-D-glutamyl-meso-2,6-diaminopimeloyl-D-alanyl-D-alanine -> Undecaprenyl-diphospho-N-acetylmuramoyl-L-alanyl-D-glutamyl-meso-2,6-diaminopimeloyl-D-alanyl-D-alanine + UMP  (cytosol)
   Genes: WP_002858494.1 or CJE145_RS08155

17. UDP-N-acetylglucosamine-N-acetylmuramyl-(pentapeptide)pyrophosphoryl-undecaprenol N-acetylglucosamine transferase, EC 2.4.1.227
   UDP-N-acetyl-alpha-D-glucosamine(2-) + Undecaprenyl-diphospho-N-acetylmuramoyl-L-alanyl-D-glutamyl-meso-2,6-diaminopimeloyl-D-alanyl-D-alanine -> proton + Undecaprenyl-diphospho-N-acetylmuramoyl-(N-acetylglucosamine)-L-ala-D-glu-meso-2,6-diaminopimeloyl-D-ala-D-ala + UDP  (cytosol)
   Genes: WP_002852970.1 or CJE145_RS05900

18. glutamine synthetase (uaagmda), EC 6.3.1.2
   ATP + Ammonium + Undecaprenyl-diphospho-N-acetylmuramoyl-(N-acetylglucosamine)-L-ala-D-glu-meso-2,6-diaminopimeloyl-D-ala-D-ala -> ADP + proton + hydrogenphosphate + Undecaprenyl-diphospho-N-acetylmuramoyl-(N-acetylglucosamine)-L-alanyl-D-glutaminyl-meso-2,6-diaminopimeloyl-D-alanyl-D-alanine  (cytosol)
   Genes: CJE145_RS05390

19. Peptidoglycan subunit synthesis
   Peptidoglycan polymer (n-1 subunits) + proton + Undecaprenyl-diphospho-N-acetylmuramoyl-(N-acetylglucosamine)-L-ala-D-glu-meso-2,6-diaminopimeloyl-D-ala-D-ala -> Peptidoglycan polymer (n subunits) + Carbon dioxide + Undecaprenyl diphosphate  (cytosol)
   Genes: CJE145_RS08530

20. undecaprenyl-diphosphatase, EC 3.6.1.27
   Water + Undecaprenyl diphosphate -> proton + hydrogenphosphate + Undecaprenyl phosphate  (cytosol)
   Genes: WP_002836742.1 or CJE145_RS02010

21. phospho-N-acetylmuramoyl-pentapeptide-transferase (gamma-glutamate), EC 2.7.8.13
   UDP-N-acetylmuramoyl-L-alanyl-gamma-D-glutamyl-L-lysyl-D-alanyl-D-alanine + Undecaprenyl phosphate -> Undecaprenyl-diphospho-N-acetylmuramoyl-L-alanyl-gamma-D-glutamyl-L-lysyl-D-alanyl-D-alanine + UMP  (cytosol)
   Genes: WP_002858494.1 or CJE145_RS08155

22. UDP-N-acetylglucosamine-N-acetylmuramyl-(pentapeptide)pyrophosphoryl-undecaprenol N-acetylglucosamine transferase, EC 2.4.1.227
   Undecaprenyl-diphospho-N-acetylmuramoyl-L-alanyl-gamma-D-glutamyl-L-lysyl-D-alanyl-D-alanine + UDP-N-acetyl-alpha-D-glucosamine(2-) -> proton + Undecaprenyl-diphospho-N-acetylmuramoyl-(N-acetylglucosamine)-L-alanyl-gamma-D-glutamyl-L-lysyl-D-alanyl-D-alanine + UDP  (cytosol)
   Genes: WP_002852970.1 or CJE145_RS05900

23. glutamine synthetase (uaaGgla), EC 6.3.1.2
   ATP + Ammonium + Undecaprenyl-diphospho-N-acetylmuramoyl-(N-acetylglucosamine)-L-alanyl-gamma-D-glutamyl-L-lysyl-D-alanyl-D-alanine -> ADP + proton + hydrogenphosphate + Undecaprenyl-diphospho-N-acetylmuramoyl-(N-acetylglucosamine)-L-alanyl-D-isoglutaminyl-L-lysyl-D-alanyl-D-alanine  (cytosol)
   Genes: CJE145_RS05390

24. Undecaprenyl diphosphate synthase, EC 2.5.1.31
   Farnesyl diphosphate + 8 Isopentenyl diphosphate -> 8 Diphosphate + Undecaprenyl diphosphate  (cytosol)
   Genes: CJE145_RS01055

25. URFGTT, EC 2.1.1.-
   2-Octaprenyl-6-methoxy-1,4-benzoquinone + S-Adenosyl-L-methionine -> 2-Octaprenyl-3-methyl-6-methoxy-1,4-benzoquinone + S-Adenosyl-L-homocysteine + proton  (cytosol)
   Genes: 889250.3.190_13.peg